Path2Models BMID000000140444: Tryptophan metabolism
Organism: Haloterrigena turkmenica (strain ATCC 51198 / DSM 5511 / NCIMB 13204 / VKM B-1734)
11 reactions and 41 genes.
The model assigns no subsystems; reactions are grouped by the KEGG pathway of their KEGG reaction, so a group may be only a fragment of its pathway. Arrows are two-way because the pipeline did not curate directions.

1. Acetyl-CoA:acetyl-CoA C-acetyltransferase, EC 2.3.1.16, 2.3.1.9
   CoA + acetoacetyl-CoA(4-) <=> 2 acetyl-CoA(4-)  (intracellular)
   Genes: HTUR_RS04440 or HTUR_RS08395 or HTUR_RS09480 or HTUR_RS11565 or HTUR_RS18645 or HTUR_RS18670 or HTUR_RS20565 or HTUR_RS21625 or HTUR_RS24355

2. Glutaryl-CoA:(acceptor) 2,3-oxidoreductase (decarboxylating), EC 1.3.8.6, 1.3.99.7
   CO(2) + crotonoyl-CoA(4-) + a reduced electron-transfer flavoprotein <=> Electron-transferring flavoprotein + glutaryl-CoA(5-)  (intracellular)
   Genes: HTUR_RS02515

3. R02670, EC 1.11.1.21, 1.11.1.6
   2 H(+) + 2 hydrogen peroxide + 2 superoxide + Cinnavalininate <=> 2 3-hydroxyanthranilate + 4 dioxygen  (intracellular)
   Genes: HTUR_RS08435 or katG

4. 5-hydroxyindoleacetaldehyde:oxygen oxidoreductase, EC 1.2.3.1
   H(+) + (5-hydroxyindol-3-yl)acetate + hydrogen peroxide <=> (5-hydroxyindol-3-yl)acetaldehyde + H2O + dioxygen  (intracellular)
   Genes: HTUR_RS02495 or HTUR_RS02640 or HTUR_RS19750 or xacF or xacF or xacF

5. 5-Hydroxyindoleacetaldehyde:NAD+ oxidoreductase, EC 1.2.1.3
   2 H(+) + NADH(2-) + (5-hydroxyindol-3-yl)acetate <=> (5-hydroxyindol-3-yl)acetaldehyde + H2O + NAD(+)  (intracellular)
   Genes: HTUR_RS02495 or HTUR_RS02640 or HTUR_RS19750 or xacF or xacF or xacF or MetaCyc_GH7B_4126_MONOMER

6. Indole-3-acetaldehyde:NAD+ oxidoreductase, EC 1.2.1.3
   H2O + indole-3-acetaldehyde + NAD(+) <=> 2 H(+) + NADH(2-) + indole-3-acetate  (intracellular)
   Genes: HTUR_RS02495 or HTUR_RS02640 or HTUR_RS19750 or xacF or xacF or xacF or MetaCyc_GH7B_4126_MONOMER

7. Indole-3-acetamide amidohydrolase, EC 3.5.1.4
   H2O + indole-3-acetamide <=> NH4(+) + indole-3-acetate  (intracellular)
   Genes: HTUR_RS21300 or MetaCyc_GH7B_4419_MONOMER

8. 3-Indoleacetonitrile aminohydrolase, EC 3.5.5.1
   H(+) + indole-3-acetonitrile + 2 H2O <=> H(+) + NH4(+) + indole-3-acetate  (intracellular)
   Genes: MetaCyc_GH7B_1761_MONOMER

9. L-tryptophan indole-lyase (deaminating; pyruvate-forming), EC 4.1.99.1
   H2O + L-tryptophan zwitterion <=> NH4(+) + pyruvate + indole  (intracellular)
   Genes: HTUR_RS00085 or MetaCyc_GH7B_18_MONOMER

10. (S)-3-Hydroxybutanoyl-CoA:NAD+ oxidoreductase, EC 1.1.1.157, 1.1.1.211, 1.1.1.35
   H(+) + NADH(2-) + acetoacetyl-CoA(4-) <=> (S)-3-hydroxybutanoyl-CoA(4-) + NAD(+)  (intracellular)
   Genes: HTUR_RS02525 or HTUR_RS04550 or HTUR_RS05785 or HTUR_RS20540 or HTUR_RS21380 or HTUR_RS14330

11. (S)-3-Hydroxybutanoyl-CoA hydro-lyase, EC 4.2.1.-, 4.2.1.116, 4.2.1.17, 4.2.1.55
   H2O + crotonoyl-CoA(4-) <=> (S)-3-hydroxybutanoyl-CoA(4-)  (intracellular)
   Genes: HTUR_RS14330 or MetaCyc_GH7B_5168_MONOMER or MetaCyc_GH7B_3852_MONOMER or MetaCyc_GH7B_3868_MONOMER or MetaCyc_GH7B_4228_MONOMER or MetaCyc_GH7B_4234_MONOMER or MetaCyc_GH7B_4251_MONOMER or MetaCyc_GH7B_4252_MONOMER or MetaCyc_GH7B_4255_MONOMER or MetaCyc_GH7B_486_MONOMER or MetaCyc_GH7B_1334_MONOMER or MetaCyc_GH7B_1640_MONOMER or MetaCyc_GH7B_1688_MONOMER or MetaCyc_GH7B_2389_MONOMER